One subsystem of SRR9222136.asm1 (Gibbons-Lab/2021_microbiome_course_data), a genome-scale metabolic model of an organism or community that the file does not name: 16 reactions and 18 genes.
The model file names no subsystems; reactions are grouped by the subsystem or pathway that their identifiers have in BiGG, VMH, KEGG or MetaCyc, so a group may be only a fragment of its pathway.

1. Oxoglutarate dehydrogenase (dihydrolipoamide S-succinyltransferase), EC 2.3.1.61
   CoA + S Succinyldihydrolipoamide => Dihydrolipoamide + Succinyl-CoA  (cytosol)
   Genes: k141_70_3
   MetaNetX MNXR95656

2. Succinyl-CoA synthetase (ADP-forming), EC 6.2.1.5
   ATP + CoA + Succinate <=> ADP + Phosphate + Succinyl-CoA  (cytosol)
   Genes: k141_77_24
   Rhea 17661, 17662; KEGG R00405; MetaNetX MNXR104635

3. FRD, EC 1.3.5.1
   FADH2 + Fumarate => FAD + Succinate  (cytosol)
   Genes: k141_78_88
   Rhea 30343, 30344; KEGG R00408; MetaNetX MNXR99636

4. Fumarate reductase
   Fumarate + Menaquinol 8 => Menaquinone 8 + Succinate  (cytosol)
   Genes: k141_22_42 or k141_78_88
   Rhea 29215, 29216; MetaNetX MNXR99637

5. Fumarate reductase, EC 1.3.99.1
   2-Demethylmenaquinol 8 + Fumarate => 2-Demethylmenaquinone 8 + Succinate  (cytosol)
   Genes: k141_78_88
   MetaNetX MNXR99639

6. Fumarase, EC 4.2.1.2
   Fumarate + H2O <=> L-Malate  (cytosol)
   Genes: k141_31_27 or k141_40_30
   Rhea 12460, 12461; KEGG R01082; MetaNetX MNXR99705

7. Malate dehydrogenase, EC 1.1.1.299, 1.1.1.37
   L-Malate + NAD+ <=> H+ + NADH + Oxaloacetate  (cytosol)
   Genes: k141_49_161
   Rhea 21432, 21433; KEGG R00342; MetaNetX MNXR101439

8. Citrate synthase, EC 2.3.3.1, 2.3.3.16, 2.3.3.3
   Acetyl-CoA + H2O + Oxaloacetate => Citrate + CoA + H+  (cytosol)
   Genes: k141_73_269
   Rhea 16845, 16846; KEGG R00351; MetaNetX MNXR96920

9. Aconitate hydratase, EC 4.2.1.3
   Citrate <=> Isocitrate  (cytosol)
   Genes: k141_73_271 or (k141_60_73 and k141_60_74)
   Rhea 10336, 10337; KEGG R01324; MetaNetX MNXR95384

10. Aconitase (half-reaction B, Isocitrate hydro-lyase), EC 4.2.1.3
   Cis-Aconitate + H2O <=> Isocitrate  (cytosol)
   Genes: k141_73_271
   Rhea 22144, 22145; KEGG R01900; MetaNetX MNXR95387

11. Isocitrate dehydrogenase (NADP), EC 1.1.1.42
   Isocitrate + NADP+ <=> 2-Oxoglutarate + CO2 + NADPH  (cytosol)
   Genes: k141_73_270
   Rhea 19629, 19630; KEGG R00267; MetaNetX MNXR100781

12. 2-Oxogluterate dehydrogenase, EC 1.2.1.52, 1.2.4.2, 1.8.1.4, 2.3.1.61
   2-Oxoglutarate + CoA + NAD+ => CO2 + NADH + Succinyl-CoA  (cytosol)
   Genes: k141_70_3 or k141_70_42 or k141_78_105 or (k141_70_3 and k141_73_597) or (k141_70_3 and k141_78_105) or (k141_73_597 and k141_78_105)
   Rhea 27786, 27787; KEGG R08549; MetaNetX MNXR95655

13. MNXR84838
   2-Oxoglutarate + CoA + 2 Oxidized ferredoxin => CO2 + 2 Reduced ferredoxin + H+ + Succinyl-CoA  (cytosol)
   Genes: k141_31_66 and k141_31_67

14. 2 oxoglutarate decarboxylase, EC 4.1.1.71
   2-Oxoglutarate + H+ => CO2 + Succinic semialdehyde  (cytosol)
   Genes: k141_73_211
   Rhea 10524, 10525; KEGG R00272; MetaNetX MNXR102243

15. Aconitase (half-reaction A, Citrate hydro-lyase), EC 4.2.1.3
   Citrate <=> Cis-Aconitate + H2O  (cytosol)
   Genes: k141_73_271
   Rhea 10228, 10229; KEGG R01325; MetaNetX MNXR95386

16. Succinate dehydrogenase, EC 1.3.5.1
   FADH2 + Fumarate => FAD + Succinate  (cytosol)
   Genes: k141_22_42 or k141_78_88
   Rhea 30343, 30344; KEGG R00408; MetaNetX MNXR99636

Genes: k141_73_271, k141_60_73, k141_60_74, k141_70_3, k141_70_42, k141_78_105, k141_73_597, k141_73_269, k141_78_88, k141_22_42, k141_31_27, k141_40_30, k141_73_270, k141_31_66, k141_31_67, k141_49_161, k141_73_211, k141_77_24

Subsystem: Citric Acid Cycle